Sulfur metabolism in an organism or community that the file does not name
Subsystem of Pseudomonas_SEED_model (gregmedlock/psy_recon), a genome-scale metabolic model of an organism or community that the file does not name. It holds 4 reactions.
The model file names no subsystems; reactions are grouped by the subsystem or pathway that their identifiers have in BiGG, VMH, KEGG or MetaCyc, so a group may be only a fragment of its pathway.

- HCN + H2S2O3 <=> H+ + Sulfite + Thiocyanate in the cytosol_0. thiosulfate:cyanide sulfurtranserase (EC 2.8.1.1), no gene assigned.
- 3 H2O + 3 NADP + H2S <=> 3 NADPH + 3 H+ + Sulfite in the cytosol_0. hydrogen-sulfide:NADP+ oxidoreductase (EC 1.8.1.2, 1.8.2.2), no gene assigned.
- 3-phosphoadenylylsulfate + trdrd => Adenosine 3-5-bisphosphate + H+ + Sulfite + trdox in the cytosol_0. adenosine 3 5 bisphosphate sulfite oxidized thioredoxin oxidoreductase 3 phosphoadenosine 5 phosphosulfate forming (EC 1.8.4.8), no gene assigned.
- O2 + FMNH2 + methanesulfonate => H2O + FMN + Formaldehyde + H+ + Sulfite in the cytosol_0. FMNH2-dependent monooxygenase (methanesulfonate) (EC 1.14.14.34), no gene assigned.